Exopolysaccharide biosynthesis - Clostridium felsineum DSM 793
KEGG pathway caun00543
Organism: Clostridium felsineum DSM 793 (Prokaryotes > Bacteria > Clostridia > Clostridium)
Genes are placed on KEGG's reference pathway by orthology. The organism may not use every step.
Class: Metabolism > Glycan biosynthesis and metabolism

[Genes]
- tagO (CLAUR_038000): putative undecaprenyl-phosphate N-acetylglucosaminyl 1-phosphate transferase [K02851; EC 2.7.8.33, 2.7.8.35]
- patA_2 (CLAUR_004220): Peptidoglycan O-acetyltransferase [K19294]
- cysE (CLAUR_017360): Serine acetyltransferase [K00640; EC 2.3.1.30]
